One subsystem of AGORA2 Bacillus cereus m1293, a genome-scale metabolic model of Bacillus cereus m1293, version 2.01: 204 reactions and 239 genes (part 1 of 2).

reaction | equation | compartment | EC | gene rule | PMID
2-Hydroxyphenylacetate transport in via proton symport reversible | 2-Hydroxyphenylacetate [extracellular space] + proton [extracellular space] <-> 2-Hydroxyphenylacetate [cytosol] + proton [cytosol] | several | - | - | -
2-Oxobutanoate transport via proton symport, reversible | 2-Oxobutanoate [extracellular space] + proton [extracellular space] <-> 2-Oxobutanoate [cytosol] + proton [cytosol] | several | - | - | -
3-Hydroxyphenylacetate transport in via proton symport reversible | 3-Hydroxyphenylacetate [extracellular space] + proton [extracellular space] <-> 3-Hydroxyphenylacetate [cytosol] + proton [cytosol] | several | - | - | -
(3,4-dihydroxyphenyl)acetate transport in via proton symport reversible | (3,4-dihydroxyphenyl)acetate [extracellular space] + proton [extracellular space] <-> (3,4-dihydroxyphenyl)acetate [cytosol] + proton [cytosol] | several | - | - | -
5-aminosalicylic acid permease | 5-Aminosalicylic Acid (Mesalamine) [extracellular space] <-> 5-Aminosalicylic Acid (Mesalamine) [cytosol] | several | - | - | -
5-Fluorouracil transport via Faciliated Diffusion | 5-Fluorouracil [extracellular space] <-> 5-Fluorouracil [cytosol] | several | - | 526973.3.331.peg | -
Transport of 4-Aminobutyrate  via Proton Symport, Reversible | 4-Aminobutanoate [extracellular space] + proton [extracellular space] <-> 4-Aminobutanoate [cytosol] + proton [cytosol] | several | - | BCERE0001_RS17785 | -
N-Acetyl-5-Aminosalicylic Acid permease | N-Acetyl-5-Aminosalicylic Acid [cytosol] <-> N-Acetyl-5-Aminosalicylic Acid [extracellular space] | several | - | - | -
Acetoacetate Transport via Proton Symport | Acetoacetate [extracellular space] + proton [extracellular space] <-> Acetoacetate [cytosol] + proton [cytosol] | several | - | BCERE0001_RS15315 | -
Acetaldehyde Reversible Transport | Acetaldehyde [extracellular space] <-> Acetaldehyde [cytosol] | several | - | - | -
N-Acetyl-D-glucosamine transport via PEP:Pyr PTS | N-acetyl-D-glucosamine [extracellular space] + Phosphoenolpyruvate [cytosol] -> N-acetyl-D-glucosamine 6-phosphate(2-) [cytosol] + Pyruvate [cytosol] | several | 2.7.1.69 | (BCERE0001_RS02190 or BCERE0001_RS19005) and unknown gene and BCERE0001_RS18995 and (BCERE0001_RS02190 or BCERE0001_RS19005) | -
Transport of Pyruvate Reversible via Proton Symport | proton [extracellular space] + Pyruvate [extracellular space] <-> proton [cytosol] + Pyruvate [cytosol] | several | - | - | -
N-Acetylisoniazid permease | N-Acetylisoniazid [cytosol] <-> N-Acetylisoniazid [extracellular space] | several | - | - | -
R acetoin diffusion | (R)-Acetoin [extracellular space] <-> (R)-Acetoin [cytosol] | several | - | - | -
acetate transporter | Acetate [extracellular space] <-> Acetate [cytosol] | several | - | - | -
Adenosine Transport Cnt3 | Adenosine [extracellular space] + proton [extracellular space] <-> Adenosine [cytosol] + proton [cytosol] | several | - | BCERE0001_RS02775 or BCERE0001_RS24900 | -
Adenosylcobalamin transport via ABC system | Adenosylcobalamin [extracellular space] + ATP [cytosol] + Water [cytosol] -> Adenosylcobalamin [cytosol] + ADP [cytosol] + proton [cytosol] + hydrogenphosphate [cytosol] | several | - | 526973.3.168_54.peg | -
L-alanyl-L-aspartate transport via ABC system | L-alanyl-L-aspartate [extracellular space] + ATP [cytosol] + Water [cytosol] -> ADP [cytosol] + L-alanyl-L-aspartate [cytosol] + proton [cytosol] + hydrogenphosphate [cytosol] | several | - | (BCERE0001_RS05665 or BCERE0001_RS04395 or BCERE0001_RS01070 or BCERE0001_RS00925 or BCERE0001_RS21410) or (BCERE0001_RS21395 or BCERE0001_RS10775 or BCERE0001_RS05655 or BCERE0001_RS11360 or BCERE0001_RS00915 or BCERE0001_RS04385 or BCERE0001_RS03910) or (BCERE0001_RS05660 or BCERE0001_RS03070 or BCERE0001_RS00920 or BCERE0001_RS21405 or BCERE0001_RS04390 or BCERE0001_RS01075) or (BCERE0001_RS00960 or BCERE0001_RS13325 or BCERE0001_RS00955 or BCERE0001_RS00930 or BCERE0001_RS04930 or BCERE0001_RS21390 or BCERE0001_RS13485 or BCERE0001_RS16595 or BCERE0001_RS08790 or BCERE0001_RS08630 or BCERE0001_RS16585 or BCERE0001_RS16590 or BCERE0001_RS05645 or BCERE0001_RS04375 or BCERE0001_RS03050 or BCERE0001_RS04105) | -
L-alanyl-L-glutamine transport via ABC system | L-alanyl-L-glutamine [extracellular space] + ATP [cytosol] + Water [cytosol] -> ADP [cytosol] + L-alanyl-L-glutamine [cytosol] + proton [cytosol] + hydrogenphosphate [cytosol] | several | - | (BCERE0001_RS05665 or BCERE0001_RS21410 or BCERE0001_RS00925 or BCERE0001_RS01070 or BCERE0001_RS04395) or (BCERE0001_RS05655 or BCERE0001_RS10775 or BCERE0001_RS21395 or BCERE0001_RS03910 or BCERE0001_RS11360 or BCERE0001_RS00915 or BCERE0001_RS04385) or (BCERE0001_RS01075 or BCERE0001_RS04390 or BCERE0001_RS21405 or BCERE0001_RS05660 or BCERE0001_RS00920 or BCERE0001_RS03070) or (BCERE0001_RS16590 or BCERE0001_RS04105 or BCERE0001_RS03050 or BCERE0001_RS04375 or BCERE0001_RS05645 or BCERE0001_RS16595 or BCERE0001_RS08790 or BCERE0001_RS04930 or BCERE0001_RS13485 or BCERE0001_RS21390 or BCERE0001_RS00930 or BCERE0001_RS13325 or BCERE0001_RS00960 or BCERE0001_RS00955 or BCERE0001_RS16585 or BCERE0001_RS08630) | -
L-alanyl-L-glutamate transport via ABC system | L-alanyl-L-glutamate [extracellular space] + ATP [cytosol] + Water [cytosol] -> ADP [cytosol] + L-alanyl-L-glutamate [cytosol] + proton [cytosol] + hydrogenphosphate [cytosol] | several | - | (BCERE0001_RS05665 or BCERE0001_RS21410 or BCERE0001_RS00925 or BCERE0001_RS01070 or BCERE0001_RS04395) or (BCERE0001_RS10775 or BCERE0001_RS05655 or BCERE0001_RS21395 or BCERE0001_RS11360 or BCERE0001_RS00915 or BCERE0001_RS04385 or BCERE0001_RS03910) or (BCERE0001_RS01075 or BCERE0001_RS04390 or BCERE0001_RS21405 or BCERE0001_RS05660 or BCERE0001_RS00920 or BCERE0001_RS03070) or (BCERE0001_RS04105 or BCERE0001_RS05645 or BCERE0001_RS04375 or BCERE0001_RS03050 or BCERE0001_RS16590 or BCERE0001_RS08630 or BCERE0001_RS16585 or BCERE0001_RS16595 or BCERE0001_RS08790 or BCERE0001_RS00960 or BCERE0001_RS13325 or BCERE0001_RS00930 or BCERE0001_RS00955 or BCERE0001_RS04930 or BCERE0001_RS21390 or BCERE0001_RS13485) | -
L-alanylglycine transport via ABC system | L-alanylglycine [extracellular space] + ATP [cytosol] + Water [cytosol] -> ADP [cytosol] + L-alanylglycine [cytosol] + proton [cytosol] + hydrogenphosphate [cytosol] | several | - | (BCERE0001_RS05665 or BCERE0001_RS01070 or BCERE0001_RS04395 or BCERE0001_RS21410 or BCERE0001_RS00925) or (BCERE0001_RS03910 or BCERE0001_RS00915 or BCERE0001_RS11360 or BCERE0001_RS04385 or BCERE0001_RS10775 or BCERE0001_RS05655 or BCERE0001_RS21395) or (BCERE0001_RS21405 or BCERE0001_RS01075 or BCERE0001_RS04390 or BCERE0001_RS05660 or BCERE0001_RS00920 or BCERE0001_RS03070) or (BCERE0001_RS16590 or BCERE0001_RS04105 or BCERE0001_RS05645 or BCERE0001_RS04375 or BCERE0001_RS03050 or BCERE0001_RS16595 or BCERE0001_RS08790 or BCERE0001_RS13325 or BCERE0001_RS00955 or BCERE0001_RS00960 or BCERE0001_RS00930 or BCERE0001_RS04930 or BCERE0001_RS13485 or BCERE0001_RS21390 or BCERE0001_RS08630 or BCERE0001_RS16585) | -
L-alanyl-L-histidine transport via ABC system | L-alanyl-L-histidine [extracellular space] + ATP [cytosol] + Water [cytosol] -> ADP [cytosol] + L-alanyl-L-histidine [cytosol] + proton [cytosol] + hydrogenphosphate [cytosol] | several | - | (BCERE0001_RS05665 or BCERE0001_RS04395 or BCERE0001_RS01070 or BCERE0001_RS21410 or BCERE0001_RS00925) or (BCERE0001_RS10775 or BCERE0001_RS05655 or BCERE0001_RS21395 or BCERE0001_RS04385 or BCERE0001_RS11360 or BCERE0001_RS00915 or BCERE0001_RS03910) or (BCERE0001_RS05660 or BCERE0001_RS03070 or BCERE0001_RS00920 or BCERE0001_RS01075 or BCERE0001_RS04390 or BCERE0001_RS21405) or (BCERE0001_RS16590 or BCERE0001_RS04105 or BCERE0001_RS03050 or BCERE0001_RS05645 or BCERE0001_RS04375 or BCERE0001_RS16595 or BCERE0001_RS08790 or BCERE0001_RS04930 or BCERE0001_RS13485 or BCERE0001_RS21390 or BCERE0001_RS00960 or BCERE0001_RS13325 or BCERE0001_RS00955 or BCERE0001_RS00930 or BCERE0001_RS16585 or BCERE0001_RS08630) | -
L-alanyl-L-leucine transport via ABC system | L-alanyl-L-leucine [extracellular space] + ATP [cytosol] + Water [cytosol] -> ADP [cytosol] + L-alanyl-L-leucine [cytosol] + proton [cytosol] + hydrogenphosphate [cytosol] | several | - | (BCERE0001_RS04395 or BCERE0001_RS01070 or BCERE0001_RS21410 or BCERE0001_RS00925 or BCERE0001_RS05665) or (BCERE0001_RS21395 or BCERE0001_RS10775 or BCERE0001_RS05655 or BCERE0001_RS04385 or BCERE0001_RS11360 or BCERE0001_RS00915 or BCERE0001_RS03910) or (BCERE0001_RS05660 or BCERE0001_RS00920 or BCERE0001_RS03070 or BCERE0001_RS04390 or BCERE0001_RS01075 or BCERE0001_RS21405) or (BCERE0001_RS08630 or BCERE0001_RS16585 or BCERE0001_RS00960 or BCERE0001_RS13325 or BCERE0001_RS00955 or BCERE0001_RS00930 or BCERE0001_RS04930 or BCERE0001_RS13485 or BCERE0001_RS21390 or BCERE0001_RS16595 or BCERE0001_RS08790 or BCERE0001_RS05645 or BCERE0001_RS04375 or BCERE0001_RS03050 or BCERE0001_RS04105 or BCERE0001_RS16590) | -
Transport of Alanine via Pat4 | L-alanine [extracellular space] <-> L-alanine [cytosol] | several | - | 526973.3.1943.peg | -
L-alanyl-L-threonine transport via ABC system | L-alanyl-L-threonine [extracellular space] + ATP [cytosol] + Water [cytosol] -> ADP [cytosol] + L-alanyl-L-threonine [cytosol] + proton [cytosol] + hydrogenphosphate [cytosol] | several | - | (BCERE0001_RS04395 or BCERE0001_RS01070 or BCERE0001_RS21410 or BCERE0001_RS00925 or BCERE0001_RS05665) or (BCERE0001_RS10775 or BCERE0001_RS05655 or BCERE0001_RS21395 or BCERE0001_RS03910 or BCERE0001_RS11360 or BCERE0001_RS04385 or BCERE0001_RS00915) or (BCERE0001_RS05660 or BCERE0001_RS00920 or BCERE0001_RS03070 or BCERE0001_RS04390 or BCERE0001_RS01075 or BCERE0001_RS21405) or (BCERE0001_RS16585 or BCERE0001_RS08630 or BCERE0001_RS08790 or BCERE0001_RS16595 or BCERE0001_RS13485 or BCERE0001_RS21390 or BCERE0001_RS04930 or BCERE0001_RS13325 or BCERE0001_RS00960 or BCERE0001_RS00930 or BCERE0001_RS00955 or BCERE0001_RS04105 or BCERE0001_RS03050 or BCERE0001_RS05645 or BCERE0001_RS04375 or BCERE0001_RS16590) | -
Alanine-Sodium Symporter | L-alanine [extracellular space] + Sodium [extracellular space] -> L-alanine [cytosol] + Sodium [cytosol] | several | - | BCERE0001_RS02955 or BCERE0001_RS24065 or BCERE0001_RS13430 or BCERE0001_RS24225 or BCERE0001_RS24230 | -
arbutin transport via PEP:Pyr PTS | Arbutin [extracellular space] + Phosphoenolpyruvate [cytosol] -> Arbutin 6-phosphate [cytosol] + Pyruvate [cytosol] | several | - | BCERE0001_RS04525 and unknown gene and BCERE0001_RS04525 and BCERE0001_RS04525 and BCERE0001_RS18995 | -
L-arginine transport via ABC system | L-arginine [extracellular space] + ATP [cytosol] + Water [cytosol] -> ADP [cytosol] + L-arginine [cytosol] + proton [cytosol] + hydrogenphosphate [cytosol] | several | 3.6.3.21 | 526973.3.5445.peg or 526973.3.5446_28.peg | -
L arginine transport in via proton symport | L-arginine [extracellular space] + proton [extracellular space] -> L-arginine [cytosol] + proton [cytosol] | several | - | BCERE0001_RS03300 or BCERE0001_RS02230 or BCERE0001_RS02980 or BCERE0001_RS13995 | -
arsenobetaine transport in via ABC system | Arsenobetaine [extracellular space] + ATP [cytosol] + Water [cytosol] -> ADP [cytosol] + Arsenobetaine [cytosol] + proton [cytosol] + hydrogenphosphate [cytosol] | several | - | (BCERE0001_RS12985 or BCERE0001_RS11290) and (BCERE0001_RS11295 or BCERE0001_RS12980) and (BCERE0001_RS11290 or BCERE0001_RS12975) | -
arsenobetaine transport in via proton symport | Arsenobetaine [extracellular space] + proton [extracellular space] <-> Arsenobetaine [cytosol] + proton [cytosol] | several | - | BCERE0001_RS24920 or BCERE0001_RS02725 | -
L-asparagine reversible transport via proton symport | L-asparagine [extracellular space] + proton [extracellular space] <-> L-asparagine [cytosol] + proton [cytosol] | several | - | - | -
arsenite transport via diffusion | arsenite [extracellular space] <-> arsenite [cytosol] | several | - | BCERE0001_RS15980 or BCERE0001_RS23905 or BCERE0001_RS26245 | -
Arsenate transport via permease | arsenate [extracellular space] <-> arsenate [cytosol] | several | - | BCERE0001_RS15980 or BCERE0001_RS26245 or BCERE0001_RS23905 | -
Aspartate transport via proton symport (2 H) irreversible | L-aspartate [extracellular space] + 2 proton [extracellular space] -> L-aspartate [cytosol] + 2 proton [cytosol] | several | - | BCERE0001_RS16600 | -
L-aspartate reversible transport via proton symport | L-aspartate [extracellular space] + proton [extracellular space] <-> L-aspartate [cytosol] + proton [cytosol] | several | - | BCERE0001_RS08470 or BCERE0001_RS06885 | -
Transport of (R)-3-hydroxybutanoate [extraorganism-cytosol](passive) | (R)-3-hydroxybutyrate [extracellular space] <-> (R)-3-hydroxybutyrate [cytosol] | several | - | BCERE0001_RS10495 | -
R R butanediol transport inout via diffusion reversible | R R 2 3 Butanediol [cytosol] <-> R R 2 3 Butanediol [extracellular space] | several | - | - | -
Biotin transport via ABC system | ATP [cytosol] + Biotin [extracellular space] + Water [cytosol] -> ADP [cytosol] + Biotin [cytosol] + proton [cytosol] + hydrogenphosphate [cytosol] | several | - | 526973.3.4882_16.peg or 526973.3.841_16.peg | -
butanesulfonate transport via ABC system | ATP [cytosol] + butanesulfonate [extracellular space] + Water [cytosol] -> ADP [cytosol] + butanesulfonate [cytosol] + proton [cytosol] + hydrogenphosphate [cytosol] | several | - | BCERE0001_RS13665 and BCERE0001_RS13670 and BCERE0001_RS13660 | -
Butyrate Transport via Proton Symport, Reversible | Butyrate [extracellular space] + proton [extracellular space] <-> Butyrate [cytosol] + proton [cytosol] | several | - | BCERE0001_RS15315 | -
Benzamide transport via proton symport | Benzamide [extracellular space] + proton [extracellular space] <-> Benzamide [cytosol] + proton [cytosol] | several | - | - | -
beta-glucuronidase reaction product export Benzoate | benzoate [cytosol] -> benzoate [extracellular space] | several | - | - | -
Calcium transport via proton antiport, irreversible | calcium(2+) [extracellular space] + proton [cytosol] -> calcium(2+) [cytosol] + proton [extracellular space] | several | - | BCERE0001_RS02290 or WP_000482144.1 | -
cadmium transport out via ABC system | ATP [cytosol] + Cadmium [cytosol] + Water [cytosol] -> ADP [cytosol] + Cadmium [extracellular space] + proton [cytosol] + hydrogenphosphate [cytosol] | several | 3.6.3.3, 3.6.3.46 | BCERE0001_RS02010 or BCERE0001_RS17750 | -
cadmium transport out via antiport, reversible | Cadmium [cytosol] + proton [extracellular space] + potassium [extracellular space] <-> Cadmium [extracellular space] + proton [cytosol] + potassium [cytosol] | several | - | BCERE0001_RS17730 or BCERE0001_RS08315 | -
potassium transport via uniport reversible (facilitated diffusion) | potassium [extracellular space] <-> potassium [cytosol] | several | - | - | -
potassium proton antiporter irreversible | proton [extracellular space] + potassium [cytosol] -> proton [cytosol] + potassium [extracellular space] | several | - | BCERE0001_RS06255 or BCERE0001_RS18550 | -
H+/K+ Gastric/Non-Gastric P-ATPase And ABC ATPase | ATP [cytosol] + Water [cytosol] + potassium [extracellular space] -> ADP [cytosol] + proton [extracellular space] + potassium [cytosol] + hydrogenphosphate [cytosol] | several | 3.6.3.10, 3.6.3.12 | BCERE0001_RS03530 or BCERE0001_RS03525 or BCERE0001_RS03535 | -
Zinc transport out via antiport | proton [extracellular space] + potassium [extracellular space] + Zinc [cytosol] <-> proton [cytosol] + potassium [cytosol] + Zinc [extracellular space] | several | - | BCERE0001_RS08315 or BCERE0001_RS17730 | -
zinc transport via ABC system | ATP [cytosol] + Water [cytosol] + Zinc [extracellular space] -> ADP [cytosol] + proton [cytosol] + hydrogenphosphate [cytosol] + Zinc [cytosol] | several | 3.6.3.5 | BCERE0001_RS09865 and BCERE0001_RS20215 and BCERE0001_RS20220 | -
cellobiose transport via PEPPyr PTS | cellobiose [extracellular space] + Phosphoenolpyruvate [cytosol] -> 6-Phospho-beta-D-glucosyl-(1,4)-D-glucose [cytosol] + Pyruvate [cytosol] | several | - | ((BCERE0001_RS24800 or BCERE0001_RS03850 or BCERE0001_RS24775) and (BCERE0001_RS03860 or BCERE0001_RS24805 or BCERE0001_RS24780)) or (BCERE0001_RS24785 or BCERE0001_RS24810 or BCERE0001_RS03855) | -
L-cysteinylglycine transport via ABC system | ATP [cytosol] + L-cysteinylglycine [extracellular space] + Water [cytosol] -> ADP [cytosol] + L-cysteinylglycine [cytosol] + proton [cytosol] + hydrogenphosphate [cytosol] | several | - | (BCERE0001_RS21410 or BCERE0001_RS00925 or BCERE0001_RS04395 or BCERE0001_RS01070 or BCERE0001_RS05665) or (BCERE0001_RS04385 or BCERE0001_RS11360 or BCERE0001_RS00915 or BCERE0001_RS03910 or BCERE0001_RS21395 or BCERE0001_RS10775 or BCERE0001_RS05655) or (BCERE0001_RS05660 or BCERE0001_RS00920 or BCERE0001_RS03070 or BCERE0001_RS01075 or BCERE0001_RS04390 or BCERE0001_RS21405) or (BCERE0001_RS08630 or BCERE0001_RS16585 or BCERE0001_RS13325 or BCERE0001_RS00955 or BCERE0001_RS00960 or BCERE0001_RS00930 or BCERE0001_RS04930 or BCERE0001_RS13485 or BCERE0001_RS21390 or BCERE0001_RS16595 or BCERE0001_RS08790 or BCERE0001_RS05645 or BCERE0001_RS04375 or BCERE0001_RS03050 or BCERE0001_RS04105 or BCERE0001_RS16590) | -
choline transport via proton symport, reversible | Choline [extracellular space] + proton [extracellular space] <-> Choline [cytosol] + proton [cytosol] | several | - | BCERE0001_RS25635 | -
citrate transport in via proton symport | Citrate [extracellular space] + proton [extracellular space] -> Citrate [cytosol] + proton [cytosol] | several | - | - | -
CO2 Transporter via Diffusion | Carbon dioxide [extracellular space] <-> Carbon dioxide [cytosol] | several | - | - | -
cobalt transport in/out via permease (no H+) | Co2+ [cytosol] <-> Co2+ [extracellular space] | several | - | BCERE0001_RS09790 or BCERE0001_RS19390 or WP_001998197.1 | -
Crotono-betaine ABC transport | ATP [cytosol] + crotonobetaine [extracellular space] + Water [cytosol] -> ADP [cytosol] + crotonobetaine [cytosol] + proton [cytosol] + hydrogenphosphate [cytosol] | several | - | (BCERE0001_RS11290 or BCERE0001_RS12975) and (BCERE0001_RS12985 or BCERE0001_RS11290) and (BCERE0001_RS11295 or BCERE0001_RS12980) | -
L-cysteine reversible transport via proton symport | L-cysteine [extracellular space] + proton [extracellular space] <-> L-cysteine [cytosol] + proton [cytosol] | several | - | - | -
Cytidine Transport in via Proton Symport, Reversible | Cytidine [extracellular space] + proton [extracellular space] <-> Cytidine [cytosol] + proton [cytosol] | several | - | BCERE0001_RS02775 or BCERE0001_RS24900 | -
deoxyadenosine transport in via proton symport reversible | 2-deoxyadenosine [extracellular space] + proton [extracellular space] <-> 2-deoxyadenosine [cytosol] + proton [cytosol] | several | - | unknown gene and (BCERE0001_RS24900 or BCERE0001_RS02775) | -
D-Alanine Transport via Proton Symport | D-alanine [extracellular space] + proton [extracellular space] <-> D-alanine [cytosol] + proton [cytosol] | several | - | BCERE0001_RS03245 or (BCERE0001_RS03245 and unknown gene) | -
deoxycytidine transport in via proton symport reversible | Deoxycytidine [extracellular space] + proton [extracellular space] <-> Deoxycytidine [cytosol] + proton [cytosol] | several | - | BCERE0001_RS02775 or BCERE0001_RS24900 | -
Dextrin uptake via ABC transporter | ATP [cytosol] + Dextrin [extracellular space] + Water [cytosol] -> ADP [cytosol] + Dextrin [cytosol] + proton [cytosol] + hydrogenphosphate [cytosol] | several | - | - | -
Gemcitabine (2,2-difluorodeoxycytidine) Purine nucleoside ABC transporter | ATP [cytosol] + Gemcitabine [extracellular space] + Water [cytosol] -> ADP [cytosol] + Gemcitabine [cytosol] + proton [cytosol] + hydrogenphosphate [cytosol] | several | - | - | -
2,2-Difluorodeoxyuridine export | 2,2-Difluorodeoxyuridine [cytosol] -> 2,2-Difluorodeoxyuridine [extracellular space] | several | - | - | -
deoxyguanosine transport in via proton symport | Deoxyguanosine [extracellular space] + proton [extracellular space] -> Deoxyguanosine [cytosol] + proton [cytosol] | several | - | BCERE0001_RS02775 or BCERE0001_RS24900 | -
deoxyinosine transport in via proton symport | Deoxyinosine [extracellular space] + proton [extracellular space] -> Deoxyinosine [cytosol] + proton [cytosol] | several | - | BCERE0001_RS02775 or BCERE0001_RS24900 | -
Deoxyribose transport via ABC system | ATP [cytosol] + 2-deoxy-D-ribose [extracellular space] + Water [cytosol] -> ADP [cytosol] + 2-deoxy-D-ribose [cytosol] + proton [cytosol] + hydrogenphosphate [cytosol] | several | - | BCERE0001_RS03115 and BCERE0001_RS03100 and (BCERE0001_RS14610 or BCERE0001_RS03110) and (BCERE0001_RS03105 or BCERE0001_RS14605) | -
d_Serine transport via proton symport | proton [extracellular space] + D-serine [extracellular space] <-> proton [cytosol] + D-serine [cytosol] | several | - | BCERE0001_RS03245 | -
deoxyuridine transport in via proton symport | Deoxyuridine [extracellular space] + proton [extracellular space] -> Deoxyuridine [cytosol] + proton [cytosol] | several | - | BCERE0001_RS24900 or BCERE0001_RS02775 | -
D-Lactate Transport via Proton Symport | proton [extracellular space] + D-lactate [extracellular space] <-> proton [cytosol] + D-lactate [cytosol] | several | - | - | -
ethanesulfonate transport via ABC system | ATP [cytosol] + ethanesulfonate [extracellular space] + Water [cytosol] -> ADP [cytosol] + ethanesulfonate [cytosol] + proton [cytosol] + hydrogenphosphate [cytosol] | several | - | BCERE0001_RS13665 and BCERE0001_RS13670 and BCERE0001_RS13660 | -
ethanol reversible transport via proton symport | Ethanol [extracellular space] + proton [extracellular space] <-> Ethanol [cytosol] + proton [cytosol] | several | - | - | -
5-fluorocytosine transport via Faciliated Diffusion | 5-Fluorocytosine [extracellular space] <-> 5-Fluorocytosine [cytosol] | several | - | 526973.3.331.peg | -
iron (II) transport via ABC system | ATP [cytosol] + Fe2+ [extracellular space] + Water [cytosol] -> ADP [cytosol] + Fe2+ [cytosol] + proton [cytosol] + hydrogenphosphate [cytosol] | several | - | BCERE0001_RS22895 or BCERE0001_RS03350 or BCERE0001_RS03345 | -
iron (III) transport via ABC system | ATP [cytosol] + Fe3+ [extracellular space] + Water [cytosol] -> ADP [cytosol] + Fe3+ [cytosol] + proton [cytosol] + hydrogenphosphate [cytosol] | several | 3.6.3.30 | - | -
Ferrichrome transport via ABC module | ATP [cytosol] + Ferrichrome [extracellular space] + Water [cytosol] -> ADP [cytosol] + Ferrichrome [cytosol] + proton [cytosol] + hydrogenphosphate [cytosol] | several | - | (BCERE0001_RS25940 or BCERE0001_RS15960 or BCERE0001_RS01725) and unknown genes | -
iron (III) dicitrate transport via ABC system | ATP [cytosol] + 2 Citrate [extracellular space] + Fe3+ [extracellular space] + Water [cytosol] -> ADP [cytosol] + 2 Citrate [cytosol] + Fe3+ [cytosol] + proton [cytosol] + hydrogenphosphate [cytosol] | several | - | BCERE0001_RS15965 or BCERE0001_RS11425 | -
Folate Transport by ABCa11 | ATP [cytosol] + Folate [cytosol] + Water [cytosol] -> ADP [cytosol] + Folate [extracellular space] + proton [cytosol] + hydrogenphosphate [cytosol] | several | - | 526973.3.2033_27.peg or 526973.3.2034_27.peg or 526973.3.2035_26.peg | -
formate transport in via proton symport | Formate [extracellular space] + proton [extracellular space] <-> Formate [cytosol] + proton [cytosol] | several | - | BCERE0001_RS16500 | -
D-fructose transport via PEP:Pyr PTS | D-Fructose [extracellular space] + Phosphoenolpyruvate [cytosol] -> D-Fructose 1-phosphate [cytosol] + Pyruvate [cytosol] | several | - | BCERE0001_RS17820 and BCERE0001_RS18995 and BCERE0001_RS17820 and BCERE0001_RS17820 and unknown gene | -
Transport of D-Fructose via Uniport | D-Fructose [extracellular space] <-> D-Fructose [cytosol] | several | - | - | -
Fumarate transport via proton symport (2 H) | Fumarate [extracellular space] + 2 proton [extracellular space] -> Fumarate [cytosol] + 2 proton [cytosol] | several | - | BCERE0001_RS16600 | -
Galactitol transport via PEP:Pyr PTS | galactitol [extracellular space] + Phosphoenolpyruvate [cytosol] -> Galactitol 1-phosphate [cytosol] + Pyruvate [cytosol] | several | - | unknown genes and BCERE0001_RS18995 | -
D-glucosamine transport via PEP:Pyr PTS | D-Glucosamine [extracellular space] + Phosphoenolpyruvate [cytosol] -> D-Glucosamine 6-phosphate [cytosol] + Pyruvate [cytosol] | several | - | unknown gene and BCERE0001_RS18995 | -
gbbtn[c] ABC transport | ATP [cytosol] + gamma-butyrobetaine [extracellular space] + Water [cytosol] -> ADP [cytosol] + gamma-butyrobetaine [cytosol] + proton [cytosol] + hydrogenphosphate [cytosol] | several | - | (BCERE0001_RS11290 or BCERE0001_RS12975) and (BCERE0001_RS11290 or BCERE0001_RS12985) and (BCERE0001_RS11295 or BCERE0001_RS12980) | -
Glycoaldehydye reversible transport | glycolaldehyde [extracellular space] <-> glycolaldehyde [cytosol] | several | - | - | -
D-gluconate transport via proton symport, reversible | D-gluconate [extracellular space] + proton [extracellular space] <-> D-gluconate [cytosol] + proton [cytosol] | several | - | BCERE0001_RS00820 | -
D-glucose transport via ABC system | ATP [cytosol] + D-glucose [extracellular space] + Water [cytosol] -> ADP [cytosol] + D-glucose [cytosol] + proton [cytosol] + hydrogenphosphate [cytosol] | several | 3.6.3.17 | - | -
D-glucose transport via PEP:Pyr PTS | D-glucose [extracellular space] + Phosphoenolpyruvate [cytosol] -> D-Glucose 6-phosphate [cytosol] + Pyruvate [cytosol] | several | - | (unknown gene and BCERE0001_RS25360 and unknown genes and BCERE0001_RS18995 and BCERE0001_RS25360) or (BCERE0001_RS01850 and BCERE0001_RS01850) | -
L-glutamate transport via proton symport, reversible | L-glutamate [extracellular space] + proton [extracellular space] <-> L-glutamate [cytosol] + proton [cytosol] | several | - | BCERE0001_RS06660 or (BCERE0001_RS08470 or BCERE0001_RS06885) | -
Glycyl-L-asparagine transport via ABC system | ATP [cytosol] + Glycyl-L-asparagine [extracellular space] + Water [cytosol] -> ADP [cytosol] + Glycyl-L-asparagine [cytosol] + proton [cytosol] + hydrogenphosphate [cytosol] | several | - | (BCERE0001_RS21410 or BCERE0001_RS00925 or BCERE0001_RS01070 or BCERE0001_RS04395 or BCERE0001_RS05665) or (BCERE0001_RS03910 or BCERE0001_RS11360 or BCERE0001_RS00915 or BCERE0001_RS04385 or BCERE0001_RS05655 or BCERE0001_RS10775 or BCERE0001_RS21395) or (BCERE0001_RS04390 or BCERE0001_RS01075 or BCERE0001_RS21405 or BCERE0001_RS05660 or BCERE0001_RS03070 or BCERE0001_RS00920) or (BCERE0001_RS16590 or BCERE0001_RS04105 or BCERE0001_RS04375 or BCERE0001_RS05645 or BCERE0001_RS03050 or BCERE0001_RS08790 or BCERE0001_RS16595 or BCERE0001_RS13325 or BCERE0001_RS00960 or BCERE0001_RS00930 or BCERE0001_RS00955 or BCERE0001_RS13485 or BCERE0001_RS21390 or BCERE0001_RS04930 or BCERE0001_RS08630 or BCERE0001_RS16585) | -
Glycyl-L-aspartate transport via ABC system | ATP [cytosol] + Glycyl-L-aspartate [extracellular space] + Water [cytosol] -> ADP [cytosol] + Glycyl-L-aspartate [cytosol] + proton [cytosol] + hydrogenphosphate [cytosol] | several | - | (BCERE0001_RS05665 or BCERE0001_RS04395 or BCERE0001_RS01070 or BCERE0001_RS00925 or BCERE0001_RS21410) or (BCERE0001_RS00915 or BCERE0001_RS11360 or BCERE0001_RS04385 or BCERE0001_RS03910 or BCERE0001_RS21395 or BCERE0001_RS10775 or BCERE0001_RS05655) or (BCERE0001_RS01075 or BCERE0001_RS04390 or BCERE0001_RS21405 or BCERE0001_RS03070 or BCERE0001_RS05660 or BCERE0001_RS00920) or (BCERE0001_RS04930 or BCERE0001_RS21390 or BCERE0001_RS13485 or BCERE0001_RS13325 or BCERE0001_RS00960 or BCERE0001_RS00955 or BCERE0001_RS00930 or BCERE0001_RS16595 or BCERE0001_RS08790 or BCERE0001_RS16585 or BCERE0001_RS08630 or BCERE0001_RS16590 or BCERE0001_RS03050 or BCERE0001_RS04375 or BCERE0001_RS05645 or BCERE0001_RS04105) | -
Glycine betaine transport via ABC system | ATP [cytosol] + glycine betaine [extracellular space] + Water [cytosol] -> ADP [cytosol] + glycine betaine [cytosol] + proton [cytosol] + hydrogenphosphate [cytosol] | several | - | ((BCERE0001_RS11290 or BCERE0001_RS12985) and (BCERE0001_RS11295 or BCERE0001_RS12980) and (BCERE0001_RS11290 or BCERE0001_RS12975)) or (BCERE0001_RS12980 or BCERE0001_RS11295) | -
Glycine betaine transport via proton symport, reversible | glycine betaine [extracellular space] + proton [extracellular space] <-> glycine betaine [cytosol] + proton [cytosol] | several | - | BCERE0001_RS02725 or BCERE0001_RS24920 | -
sn-Glycerol 3-phosphate transport via ABC system | ATP [cytosol] + Glycerol 3-phosphate [extracellular space] + Water [cytosol] -> ADP [cytosol] + Glycerol 3-phosphate [cytosol] + proton [cytosol] + hydrogenphosphate [cytosol] | several | 3.6.3.20 | BCERE0001_RS02660 or BCERE0001_RS02645 or BCERE0001_RS02650 or BCERE0001_RS02655 | -
glycerol-3-phosphate transport in via proton symport irreversible | Glycerol 3-phosphate [extracellular space] + proton [extracellular space] -> Glycerol 3-phosphate [cytosol] + proton [cytosol] | several | - | BCERE0001_RS03075 or WP_000466372.1 | -
Gly-Cys ABC transporter | ATP [cytosol] + Gly-Cys [extracellular space] + Water [cytosol] -> ADP [cytosol] + Gly-Cys [cytosol] + proton [cytosol] + hydrogenphosphate [cytosol] | several | - | (BCERE0001_RS05665 or BCERE0001_RS04395 or BCERE0001_RS01070 or BCERE0001_RS00925 or BCERE0001_RS21410) or (BCERE0001_RS03910 or BCERE0001_RS11360 or BCERE0001_RS00915 or BCERE0001_RS04385 or BCERE0001_RS05655 or BCERE0001_RS10775 or BCERE0001_RS21395) or (BCERE0001_RS05660 or BCERE0001_RS00920 or BCERE0001_RS03070 or BCERE0001_RS21405 or BCERE0001_RS04390 or BCERE0001_RS01075) or (BCERE0001_RS08630 or BCERE0001_RS16585 or BCERE0001_RS00960 or BCERE0001_RS13325 or BCERE0001_RS00955 or BCERE0001_RS00930 or BCERE0001_RS13485 or BCERE0001_RS21390 or BCERE0001_RS04930 or BCERE0001_RS08790 or BCERE0001_RS16595 or BCERE0001_RS05645 or BCERE0001_RS04375 or BCERE0001_RS03050 or BCERE0001_RS04105 or BCERE0001_RS16590) | -

Subsystem: Transport, extracellular